One subsystem of EMBL GEMs Lactobacillus iners DSM 13335, a genome-scale metabolic model of Lactobacillus iners DSM 13335: 63 reactions and 6 genes.
The model file names no subsystems; reactions are grouped by the subsystem or pathway that their identifiers have in BiGG, VMH, KEGG or MetaCyc, so a group may be only a fragment of its pathway.

1. 2-acyl-glycerophospho-ethanolamine acyltransferase (n-C14:1)
   2-Acyl-sn-glycero-3-phosphoethanolamine (n-C14:1) + ATP + Tetradecenoate (n-C14:1) -> AMP + Phosphatidylethanolamine (ditetradec-7-enoyl, n-C14:1) + Diphosphate  (cytosol)

2. 2-acyl-glycerophospho-ethanolamine acyltransferase (n-C16:1)
   2-Acyl-sn-glycero-3-phosphoethanolamine (n-C16:1) + ATP + Hexadecenoate (n-C16:1) -> AMP + Phosphatidylethanolamine (dihexadec-9enoyl, n-C16:1) + Diphosphate  (cytosol)

3. Acyl-(acyl carrier protein):phosphate acyltransferase (C12:0)
   Dodecanoyl-ACP (n-C12:0ACP) + H+ + Phosphate -> Acyl carrier protein + Dodecanoly-phosphate (n-C12:0)  (cytosol)
   Genes: WP_006729080.1

4. Acyl-phosphate:glycerol-3-phosphate acyltransferase (C12:0)
   Dodecanoly-phosphate (n-C12:0) + Glycerol 3-phosphate -> 1-dodecanoyl-sn-glycerol 3-phosphate + H+ + Phosphate  (cytosol)
   Genes: WP_010222306.1

5. 1-tetradecanoyl-sn-glycerol 3-phosphate O-acyltransferase (n-C12:0), EC 2.3.1.51
   1-dodecanoyl-sn-glycerol 3-phosphate + Dodecanoyl-ACP (n-C12:0ACP) -> Acyl carrier protein + 1,2-didodecanoyl-sn-glycerol 3-phosphate  (cytosol)

6. CDP-diacylglycerol synthetase (n-C12:0), EC 2.7.7.41
   CTP + H+ + 1,2-didodecanoyl-sn-glycerol 3-phosphate -> CDP-1,2-didodecanoylglycerol + Diphosphate  (cytosol)
   Genes: WP_006728860.1

7. Phosphatidylserine syntase (n-C12:0), EC 2.7.8.8
   CDP-1,2-didodecanoylglycerol + L-Serine -> CMP + H+ + Phosphatidylserine (didodecanoyl, n-C12:0)  (cytosol)

8. Phosphatidylserine decarboxylase (n-C12:0), EC 4.1.1.65
   H+ + Phosphatidylserine (didodecanoyl, n-C12:0) -> CO2 + Phosphatidylethanolamine (didodecanoyl, n-C12:0)  (cytosol)

9. Acyl-(acyl carrier protein):phosphate acyltransferase (C14:0)
   H+ + Myristoyl-ACP (n-C14:0ACP) + Phosphate -> Acyl carrier protein + Tetradecanoyl-phosphate (n-C14:0)  (cytosol)
   Genes: WP_006729080.1

10. Acyl-phosphate:glycerol-3-phosphate acyltransferase (C14:0)
   Glycerol 3-phosphate + Tetradecanoyl-phosphate (n-C14:0) -> 1-tetradecanoyl-sn-glycerol 3-phosphate + H+ + Phosphate  (cytosol)
   Genes: WP_010222306.1

11. 1-tetradecanoyl-sn-glycerol 3-phosphate O-acyltransferase (n-C14:0), EC 2.3.1.51
   1-tetradecanoyl-sn-glycerol 3-phosphate + Myristoyl-ACP (n-C14:0ACP) -> Acyl carrier protein + 1,2-ditetradecanoyl-sn-glycerol 3-phosphate  (cytosol)

12. CDP-diacylglycerol synthetase (n-C14:0), EC 2.7.7.41
   CTP + H+ + 1,2-ditetradecanoyl-sn-glycerol 3-phosphate -> CDP-1,2-ditetradecanoylglycerol + Diphosphate  (cytosol)
   Genes: WP_006728860.1

13. Phosphatidylserine syntase (n-C14:0)
   CDP-1,2-ditetradecanoylglycerol + L-Serine -> CMP + H+ + Phosphatidylserine (ditetradecanoyl, n-C14:0)  (cytosol)

14. Phosphatidylserine decarboxylase (n-C14:0)
   H+ + Phosphatidylserine (ditetradecanoyl, n-C14:0) -> CO2 + Phosphatidylethanolamine (ditetradecanoyl, n-C14:0)  (cytosol)

15. Acyl-(acyl carrier protein):phosphate acyltransferase (C16:0)
   H+ + Palmitoyl-ACP (n-C16:0ACP) + Phosphate -> Acyl carrier protein + Hexadecanoyl-phosphate (n-C16:0)  (cytosol)
   Genes: WP_006729080.1

16. Acyl-phosphate:glycerol-3-phosphate acyltransferase (C16:0)
   Glycerol 3-phosphate + Hexadecanoyl-phosphate (n-C16:0) -> 1-hexadecanoyl-sn-glycerol 3-phosphate + H+ + Phosphate  (cytosol)
   Genes: WP_010222306.1

17. 1-hexadecanoyl-sn-glycerol 3-phosphate O-acyltransferase (n-C16:0), EC 2.3.1.51
   1-hexadecanoyl-sn-glycerol 3-phosphate + Palmitoyl-ACP (n-C16:0ACP) -> Acyl carrier protein + 1,2-dihexadecanoyl-sn-glycerol 3-phosphate  (cytosol)

18. CDP-diacylglycerol synthetase (n-C16:0), EC 2.7.7.41
   CTP + H+ + 1,2-dihexadecanoyl-sn-glycerol 3-phosphate -> CDP-1,2-dihexadecanoylglycerol + Diphosphate  (cytosol)
   Genes: WP_006728860.1

19. Phosphatidylserine syntase (n-C16:0), EC 2.7.8.8
   CDP-1,2-dihexadecanoylglycerol + L-Serine -> CMP + H+ + Phosphatidylserine (dihexadecanoyl, n-C16:0)  (cytosol)

20. Phosphatidylserine decarboxylase (n-C16:0), EC 4.1.1.65
   H+ + Phosphatidylserine (dihexadecanoyl, n-C16:0) -> CO2 + Phosphatidylethanolamine (dihexadecanoyl, n-C16:0)  (cytosol)

21. Acyl-(acyl carrier protein):phosphate acyltransferase (C18:0)
   H+ + Octadecanoyl-ACP (n-C18:0ACP) + Phosphate -> Acyl carrier protein + Octadecanoyl-phosphate (n-C18:0)  (cytosol)
   Genes: WP_006729080.1

22. Acyl-phosphate:glycerol-3-phosphate acyltransferase (C18:0)
   Glycerol 3-phosphate + Octadecanoyl-phosphate (n-C18:0) -> 1-octadecanoyl-sn-glycerol 3-phosphate + H+ + Phosphate  (cytosol)
   Genes: WP_010222306.1

23. 1-octadecanoyl-sn-glycerol 3-phosphate O-acyltransferase (n-C18:0), EC 2.3.1.51
   1-octadecanoyl-sn-glycerol 3-phosphate + Octadecanoyl-ACP (n-C18:0ACP) -> Acyl carrier protein + 1,2-dioctadecanoyl-sn-glycerol 3-phosphate  (cytosol)

24. CDP-diacylglycerol synthetase (n-C18:0), EC 2.7.7.41
   CTP + H+ + 1,2-dioctadecanoyl-sn-glycerol 3-phosphate -> CDP-1,2-dioctadecanoylglycerol + Diphosphate  (cytosol)
   Genes: WP_006728860.1

25. Phosphatidylglycerol synthase (n-C18:0), EC 2.7.8.5
   CDP-1,2-dioctadecanoylglycerol + Glycerol 3-phosphate -> CMP + H+ + Phosphatidylglycerophosphate (dioctadecanoyl, n-C18:0)  (cytosol)

26. Acyl-(acyl carrier protein):phosphate acyltransferase (C18:1)
   H+ + Cis-octadec-11-enoyl-[acyl-carrier protein] (n-C18:1) + Phosphate -> Acyl carrier protein + Octadecanoyl-phosphate (n-C18:1)  (cytosol)
   Genes: WP_006729080.1

27. Acyl-phosphate:glycerol-3-phosphate acyltransferase (C18:1)
   Glycerol 3-phosphate + Octadecanoyl-phosphate (n-C18:1) -> 1-octadec-11-enoyl-sn-glycerol 3-phosphate + H+ + Phosphate  (cytosol)
   Genes: WP_010222306.1

28. 1-octadec-7-enoyl-sn-glycerol 3-phosphate O-acyltransferase (n-C18:1), EC 2.3.1.51
   1-octadec-11-enoyl-sn-glycerol 3-phosphate + Cis-octadec-11-enoyl-[acyl-carrier protein] (n-C18:1) -> Acyl carrier protein + 1,2-dioctadec-11-enoyl-sn-glycerol 3-phosphate  (cytosol)

29. CDP-diacylglycerol synthetase (n-C18:1), EC 2.7.7.41
   CTP + H+ + 1,2-dioctadec-11-enoyl-sn-glycerol 3-phosphate -> CDP-1,2-dioctadec-11-enoylglycerol + Diphosphate  (cytosol)
   Genes: WP_006728860.1

30. Phosphatidylserine syntase (n-C18:1), EC 2.7.8.8
   CDP-1,2-dioctadec-11-enoylglycerol + L-Serine -> CMP + H+ + Phosphatidylserine (dioctadec-11-enoyl, n-C18:1)  (cytosol)

31. Phosphatidylserine decarboxylase (n-C18:1), EC 4.1.1.65
   H+ + Phosphatidylserine (dioctadec-11-enoyl, n-C18:1) -> CO2 + Phosphatidylethanolamine (dioctadec-11-enoyl, n-C18:1)  (cytosol)

32. Lysophospholipase L2 (2-acylglycerophosphotidate, n-C12:0), EC 3.1.1.5
   2-dodecanoyl-sn-glycerol 3-phosphate + H2O -> Dodecanoate (n-C12:0) + Glycerol 3-phosphate + 2 H+  (cytosol)

33. Glycerol-3-phosphate acyltransferase (C12:0), EC 2.3.1.15
   Dodecanoyl-ACP (n-C12:0ACP) + Glycerol 3-phosphate -> 1-dodecanoyl-sn-glycerol 3-phosphate + Acyl carrier protein  (cytosol)
   Genes: WP_006729080.1

34. Glycerol-3-phosphate acyltransferase (C14:0), EC 2.3.1.15
   Glycerol 3-phosphate + Myristoyl-ACP (n-C14:0ACP) -> 1-tetradecanoyl-sn-glycerol 3-phosphate + Acyl carrier protein  (cytosol)
   Genes: WP_006729080.1

35. Glycerol-3-phosphate acyltransferase (C16:0), EC 2.3.1.15
   Glycerol 3-phosphate + Palmitoyl-ACP (n-C16:0ACP) -> 1-hexadecanoyl-sn-glycerol 3-phosphate + Acyl carrier protein  (cytosol)
   Genes: WP_006729080.1 or WP_010222604.1

36. Glycerol-3-phosphate acyltransferase (C18:0), EC 2.3.1.15
   Glycerol 3-phosphate + Octadecanoyl-ACP (n-C18:0ACP) -> 1-octadecanoyl-sn-glycerol 3-phosphate + Acyl carrier protein  (cytosol)
   Genes: WP_006729080.1 or WP_010222604.1

37. Glycerol-3-phosphate acyltransferase (C18:1), EC 2.3.1.15
   Glycerol 3-phosphate + Cis-octadec-11-enoyl-[acyl-carrier protein] (n-C18:1) -> 1-octadec-11-enoyl-sn-glycerol 3-phosphate + Acyl carrier protein  (cytosol)
   Genes: WP_006729080.1 or WP_010222604.1

38. Glycerol-3-phosphate dehydrogenase (NAD), EC 1.1.1.94
   Glycerol 3-phosphate + NAD+ <-> Dihydroxyacetone phosphate + H+ + NADH  (cytosol)
   Genes: WP_006729574.1

39. Lysophospholipase L2 (2-acylglycerophosphotidate, n-C14:0), EC 3.1.1.5
   2-tetradecanoyl-sn-glycerol 3-phosphate + H2O -> Glycerol 3-phosphate + 2 H+ + Tetradecanoate (n-C14:0)  (cytosol)

40. Lysophospholipase L2 (2-acylglycerophosphotidate, n-C16:0), EC 3.1.1.5
   2-hexadecanoyl-sn-glycerol 3-phosphate + H2O -> Glycerol 3-phosphate + 2 H+ + Hexadecanoate (n-C16:0)  (cytosol)

41. Lysophospholipase L2 (2-acylglycerophosphotidate, n-C18:0), EC 3.1.1.5
   2-octadecanoyl-sn-glycerol 3-phosphate + H2O -> Glycerol 3-phosphate + 2 H+ + Octadecanoate (n-C18:0)  (cytosol)

42. Lysophospholipase L2 (2-acylglycerophosphotidate, n-C18:1)
   2-octadec-11-enoyl-sn-glycerol 3-phosphate + H2O -> Glycerol 3-phosphate + 2 H+ + Octadecenoate (n-C18:1)  (cytosol)

43. Lysophospholipase L2 (2-acylglycerophosphoethanolamine, n-C12:0)
   2-Acyl-sn-glycero-3-phosphoethanolamine (n-C12:0) + H2O -> Dodecanoate (n-C12:0) + Sn-Glycero-3-phosphoethanolamine + H+  (cytosol)

44. Glycerophosphodiester phosphodiesterase (Glycerophosphoethanolamine), EC 3.1.4.46
   Sn-Glycero-3-phosphoethanolamine + H2O -> Ethanolamine + Glycerol 3-phosphate + H+  (cytosol)
   Genes: G6Z82_RS01900

45. Lysophospholipase L2 (2-acylglycerophosphoglycerol, n-C18:0)
   2-Acyl-sn-glycero-3-phosphoglycerol (n-C18:0) + H2O -> Glycerophosphoglycerol + H+ + Octadecanoate (n-C18:0)  (cytosol)

46. Glycerophosphodiester phosphodiesterase (Glycerophosphoglycerol), EC 3.1.4.46
   Glycerophosphoglycerol + H2O -> Glycerol + Glycerol 3-phosphate + H+  (cytosol)
   Genes: G6Z82_RS01900

47. Phosphatidylglycerol phosphate phosphatase (periplasm, n-C18:0), EC 3.1.3.27
   H2O + Phosphatidylglycerophosphate (dioctadecanoyl, n-C18:0) -> Phosphatidylglycerol (dioctadecanoyl, n-C18:0) + Phosphate  (periplasm)

48. Phospholipase A1 (phosphatidylglycerol, n-C18:0) (periplasm)
   H2O + Phosphatidylglycerol (dioctadecanoyl, n-C18:0) -> 2-Acyl-sn-glycero-3-phosphoglycerol (n-C18:0) + H+ + Octadecanoate (n-C18:0)  (periplasm)

49. Phospholipase A1 (phosphatidate, n-C12:0) (periplasm), EC 3.1.1.32
   H2O + 1,2-didodecanoyl-sn-glycerol 3-phosphate -> 2-dodecanoyl-sn-glycerol 3-phosphate + Dodecanoate (n-C12:0)  (periplasm)

50. Phospholipase A1 (phosphatidate, n-C14:0) (periplasm), EC 3.1.1.32
   H2O + 1,2-ditetradecanoyl-sn-glycerol 3-phosphate -> 2-tetradecanoyl-sn-glycerol 3-phosphate + Tetradecanoate (n-C14:0)  (periplasm)

51. Phospholipase A1 (phosphatidate, n-C16:0) (periplasm), EC 3.1.1.32
   H2O + 1,2-dihexadecanoyl-sn-glycerol 3-phosphate -> 2-hexadecanoyl-sn-glycerol 3-phosphate + Hexadecanoate (n-C16:0)  (periplasm)

52. Phospholipase A1 (phosphatidate, n-C18:0) (periplasm), EC 3.1.1.32
   H2O + 1,2-dioctadecanoyl-sn-glycerol 3-phosphate -> 2-octadecanoyl-sn-glycerol 3-phosphate + Octadecanoate (n-C18:0)  (periplasm)

53. Phospholipase A1 (phosphatidate, n-C18:1) (periplasm)
   H2O + 1,2-dioctadec-11-enoyl-sn-glycerol 3-phosphate -> 2-octadec-11-enoyl-sn-glycerol 3-phosphate + Octadecenoate (n-C18:1)  (periplasm)

54. Phospholipase A1 (phosphatidylethanolamine, n-C12:0) (periplasm)
   H2O + Phosphatidylethanolamine (didodecanoyl, n-C12:0) -> 2-Acyl-sn-glycero-3-phosphoethanolamine (n-C12:0) + Dodecanoate (n-C12:0) + H+  (periplasm)

55. Phospholipase A1 (phosphatidylethanolamine, n-C14:1) (periplasm)
   H2O + Phosphatidylethanolamine (ditetradec-7-enoyl, n-C14:1) -> 2-Acyl-sn-glycero-3-phosphoethanolamine (n-C14:1) + H+ + Tetradecenoate (n-C14:1)  (periplasm)

56. Phospholipase A1 (phosphatidylethanolamine, n-C16:1) (periplasm)
   H2O + Phosphatidylethanolamine (dihexadec-9enoyl, n-C16:1) -> 2-Acyl-sn-glycero-3-phosphoethanolamine (n-C16:1) + H+ + Hexadecenoate (n-C16:1)  (periplasm)

57. Phospholipase A2 (phosphatidylethanolamine, n-C14:0) (periplasm)
   H2O + Phosphatidylethanolamine (ditetradecanoyl, n-C14:0) -> 1-Acyl-sn-glycero-3-phosphoethanolamine (n-C14:0) + H+ + Tetradecanoate (n-C14:0)  (periplasm)

58. Lysophospholipase L1 (2-acylglycerophosphoethanolamine, n-C14:0) (periplasm)
   1-Acyl-sn-glycero-3-phosphoethanolamine (n-C14:0) + H2O -> Sn-Glycero-3-phosphoethanolamine + H+ + Tetradecanoate (n-C14:0)  (periplasm)

59. Phospholipase A2 (phosphatidylethanolamine, n-C16:0) (periplasm)
   H2O + Phosphatidylethanolamine (dihexadecanoyl, n-C16:0) -> 1-Acyl-sn-glycero-3-phosphoethanolamine (n-C16:0) + H+ + Hexadecanoate (n-C16:0)  (periplasm)

60. Lysophospholipase L1 (2-acylglycerophosphoethanolamine, n-C16:0) (periplasm)
   1-Acyl-sn-glycero-3-phosphoethanolamine (n-C16:0) + H2O -> Sn-Glycero-3-phosphoethanolamine + H+ + Hexadecanoate (n-C16:0)  (periplasm)

61. Phospholipase A2 (phosphatidylethanolamine, n-C18:1) (periplasm)
   H2O + Phosphatidylethanolamine (dioctadec-11-enoyl, n-C18:1) -> 1-Acyl-sn-glycero-3-phosphoethanolamine (n-C18:1) + H+ + Octadecenoate (n-C18:1)  (periplasm)

62. Lysophospholipase L1 (2-acylglycerophosphoethanolamine, n-C18:1) (periplasm)
   1-Acyl-sn-glycero-3-phosphoethanolamine (n-C18:1) + H2O -> Sn-Glycero-3-phosphoethanolamine + H+ + Octadecenoate (n-C18:1)  (periplasm)

63. Sulfite reductase
   5 H+ + 3 NADH + Sulfite -> 3 H2O + Hydrogen sulfide + 3 NAD+  (cytosol)

Subsystem: Glycerophospholipid metabolism